Transport, periplasmatic in Escherichia coli KTE205 (part 4 of 6)
Subsystem of AGORA2 Escherichia coli KTE205, a genome-scale metabolic model of Escherichia coli KTE205, version 2.01. It holds 1137 reactions.

566. glycerol-3-phosphate transport in via proton symport irreversible, periplasmatic (GLYC3Ptipp)
   Glycerol 3-phosphate [periplasm] + H+ [periplasm] → Glycerol 3-phosphate [cytosol] + H+ [cytosol]

567. glycolate diffusion extracellular to periplasm (GLYCLTtex)
   glycolate [extracellular space] ⇌ glycolate [periplasm]

568. glycolate transport via proton symport, reversible, periplasmatic (GLYCLTt2rpp)
   glycolate [periplasm] + H+ [periplasm] ⇌ glycolate [cytosol] + H+ [cytosol]

569. Gly-Cys diffusion extracellular to periplasm (GLYCYStex)
   Gly-Cys [extracellular space] ⇌ Gly-Cys [periplasm]

570. Gly-Cys ABC transporter, periplasmatic (GLYCYSabcpp)
   ATP [cytosol] + Gly-Cys [periplasm] + H2O [cytosol] → ADP [cytosol] + Gly-Cys [cytosol] + H+ [cytosol] + phosphate [cytosol]

571. Glycerol diffusion extracellular to periplasm (GLYCtex)
   Glycerol [extracellular space] ⇌ Glycerol [periplasm]

572. Glycerol Transport via Channel, periplasmatic (GLYCtpp)
   Glycerol [cytosol] ⇌ Glycerol [periplasm]

573. Glycyl-L-glutamine diffusion extracellular to periplasm (GLYGLNtex)
   Glycyl-L-glutamine [extracellular space] ⇌ Glycyl-L-glutamine [periplasm]

574. Glycyl-L-glutamine transport via ABC system, periplasmatic (GLYGLNabcpp)
   ATP [cytosol] + Glycyl-L-glutamine [periplasm] + H2O [cytosol] → ADP [cytosol] + Glycyl-L-glutamine [cytosol] + H+ [cytosol] + phosphate [cytosol]

575. Glycyl-L-glutamate diffusion extracellular to periplasm (GLYGLUtex)
   Glycyl-L-glutamate [extracellular space] ⇌ Glycyl-L-glutamate [periplasm]

576. Glycyl-L-glutamate transport via ABC system, periplasmatic (GLYGLUabcpp)
   ATP [cytosol] + Glycyl-L-glutamate [periplasm] + H2O [cytosol] → ADP [cytosol] + Glycyl-L-glutamate [cytosol] + H+ [cytosol] + phosphate [cytosol]

577. Glycylleucine diffusion extracellular to periplasm (GLYLEUtex)
   Glycylleucine [extracellular space] ⇌ Glycylleucine [periplasm]

578. Transport of Glycylleucine by the Apical Pept1 Amino Acid Transporters, periplasmatic (GLYLEUPEPT1tcpp)
   Glycylleucine [periplasm] + H+ [periplasm] → Glycylleucine [cytosol] + H+ [cytosol]

579. Glycyl-L-methionine diffusion extracellular to periplasm (GLYMETtex)
   Glycyl-L-methionine [extracellular space] ⇌ Glycyl-L-methionine [periplasm]

580. Glycyl-L-methionine transport via ABC system, periplasmatic (GLYMETabcpp)
   ATP [cytosol] + Glycyl-L-methionine [periplasm] + H2O [cytosol] → ADP [cytosol] + Glycyl-L-methionine [cytosol] + H+ [cytosol] + phosphate [cytosol]

581. Glycylphenylalanine diffusion extracellular to periplasm (GLYPHEtex)
   Glycylphenylalanine [extracellular space] ⇌ Glycylphenylalanine [periplasm]

582. Glycyl-L-phenylalanine transport via ABC system, periplasmatic (GLYPHEabcpp)
   ATP [cytosol] + Glycylphenylalanine [periplasm] + H2O [cytosol] → ADP [cytosol] + Glycylphenylalanine [cytosol] + H+ [cytosol] + phosphate [cytosol]

583. Glycylproline diffusion extracellular to periplasm (GLYPROtex)
   Glycylproline [extracellular space] ⇌ Glycylproline [periplasm]

584. Glycyl-L-proline transport via ABC system, periplasmatic (GLYPROabcpp)
   ATP [cytosol] + Glycylproline [periplasm] + H2O [cytosol] → ADP [cytosol] + Glycylproline [cytosol] + H+ [cytosol] + phosphate [cytosol]

585. Glycyl-L-tyrosine diffusion extracellular to periplasm (GLYTYRtex)
   Glycyl-L-tyrosine [extracellular space] ⇌ Glycyl-L-tyrosine [periplasm]

586. Glycyl-L-tyrosine transport via ABC system, periplasmatic (GLYTYRabcpp)
   ATP [cytosol] + Glycyl-L-tyrosine [periplasm] + H2O [cytosol] → ADP [cytosol] + Glycyl-L-tyrosine [cytosol] + H+ [cytosol] + phosphate [cytosol]

587. Glycine diffusion extracellular to periplasm (GLYtex)
   Glycine [extracellular space] ⇌ Glycine [periplasm]

588. Glycine Reversible Transport via Proton Symport, periplasmatic (GLYt2rpp)
   Glycine [periplasm] + H+ [periplasm] ⇌ Glycine [cytosol] + H+ [cytosol]

589. Gemfibrozil 1-O-Beta-Glucuronide diffusion extracellular to periplasm (GMFL_GLCtex)
   Gemfibrozil 1-O-Beta-Glucuronide [extracellular space] ⇌ Gemfibrozil 1-O-Beta-Glucuronide [periplasm]

590. Glucuronate transport in via proton symport Gemfibrozil 1-O-Beta-Glucuronide, periplasmatic (GMFL_GLCt2pp)
   Gemfibrozil 1-O-Beta-Glucuronide [periplasm] + H+ [periplasm] → Gemfibrozil 1-O-Beta-Glucuronide [cytosol] + H+ [cytosol]

591. M3 Glucuronide diffusion extracellular to periplasm (GMFL_MIII_GLCtex)
   M3 Glucuronide [extracellular space] ⇌ M3 Glucuronide [periplasm]

592. Glucuronate transport in via proton symport M3 Glucuronide, periplasmatic (GMFL_MIII_GLCt2pp)
   M3 Glucuronide [periplasm] + H+ [periplasm] → M3 Glucuronide [cytosol] + H+ [cytosol]

593. beta-glucuronidase reaction product export Gemfibrozil M3 (Benzoic Acid Metabolite), periplasmatic (GMFL_MIIItepp)
   Gemfibrozil M3 (Benzoic Acid Metabolite) [cytosol] → Gemfibrozil M3 (Benzoic Acid Metabolite) [periplasm]

594. Gemfibrozil M3 (Benzoic Acid Metabolite) diffusion extracellular to periplasm (GMFL_MIIItex)
   Gemfibrozil M3 (Benzoic Acid Metabolite) [extracellular space] ⇌ Gemfibrozil M3 (Benzoic Acid Metabolite) [periplasm]

595. M2 Glucuronide diffusion extracellular to periplasm (GMFL_MII_GLCtex)
   M2 Glucuronide [extracellular space] ⇌ M2 Glucuronide [periplasm]

596. Glucuronate transport in via proton symport M2 Glucuronide, periplasmatic (GMFL_MII_GLCt2pp)
   M2 Glucuronide [periplasm] + H+ [periplasm] → M2 Glucuronide [cytosol] + H+ [cytosol]

597. beta-glucuronidase reaction product export Gemfibrozil M2 (Benzyl Alcohol Metabolite), periplasmatic (GMFL_MIItepp)
   Gemfibrozil M2 (Benzyl Alcohol Metabolite) [cytosol] → Gemfibrozil M2 (Benzyl Alcohol Metabolite) [periplasm]

598. Gemfibrozil M2 (Benzyl Alcohol Metabolite) diffusion extracellular to periplasm (GMFL_MIItex)
   Gemfibrozil M2 (Benzyl Alcohol Metabolite) [extracellular space] ⇌ Gemfibrozil M2 (Benzyl Alcohol Metabolite) [periplasm]

599. M1 Glucuronide diffusion extracellular to periplasm (GMFL_MI_GLCtex)
   M1 Glucuronide [extracellular space] ⇌ M1 Glucuronide [periplasm]

600. Glucuronate transport in via proton symport M1 Glucuronide, periplasmatic (GMFL_MI_GLCt2pp)
   M1 Glucuronide [periplasm] + H+ [periplasm] → M1 Glucuronide [cytosol] + H+ [cytosol]

601. beta-glucuronidase reaction product export Gemfibrozil M1 (4-Ring Hydroxylated Metabolite), periplasmatic (GMFL_MItepp)
   Gemfibrozil M1 (4-Ring Hydroxylated Metabolite) [cytosol] → Gemfibrozil M1 (4-Ring Hydroxylated Metabolite) [periplasm]

602. Gemfibrozil M1 (4-Ring Hydroxylated Metabolite) diffusion extracellular to periplasm (GMFL_MItex)
   Gemfibrozil M1 (4-Ring Hydroxylated Metabolite) [extracellular space] ⇌ Gemfibrozil M1 (4-Ring Hydroxylated Metabolite) [periplasm]

603. beta-glucuronidase reaction product export Gemfibrozil, periplasmatic (GMFLtepp)
   Gemfibrozil [cytosol] → Gemfibrozil [periplasm]

604. Gemfibrozil diffusion extracellular to periplasm (GMFLtex)
   Gemfibrozil [extracellular space] ⇌ Gemfibrozil [periplasm]

605. Guanosine diffusion extracellular to periplasm (GSNtex)
   Guanosine [extracellular space] ⇌ Guanosine [periplasm]

606. Guanosine Transport in via Proton Symport Reversible, periplasmatic (GSNt2rpp)
   Guanosine [periplasm] + H+ [periplasm] ⇌ Guanosine [cytosol] + H+ [cytosol]

607. glucuronide-thiomethyl-acetaminophen conjugate diffusion extracellular to periplasm (GTACMPtex)
   glucuronide-thiomethyl-acetaminophen conjugate [extracellular space] ⇌ glucuronide-thiomethyl-acetaminophen conjugate [periplasm]

608. Glucuronate transport in via proton symport glucuronide-thiomethyl-acetaminophen conjugate, periplasmatic (GTACMPt2pp)
   glucuronide-thiomethyl-acetaminophen conjugate [periplasm] + H+ [periplasm] → glucuronide-thiomethyl-acetaminophen conjugate [cytosol] + H+ [cytosol]

609. Water diffusion extracellular to periplasm (H2Otex)
   H2O [extracellular space] ⇌ H2O [periplasm]

610. H2O Transport via Diffusion, periplasmatic (H2Otpp)
   H2O [periplasm] ⇌ H2O [cytosol]

611. hydrogen transport, periplasmatic (H2tdpp)
   Hydrogen [cytosol] ⇌ Hydrogen [periplasm]

612. Hydrogen diffusion extracellular to periplasm (H2tex)
   Hydrogen [extracellular space] ⇌ Hydrogen [periplasm]

613. Hexadecanoate (n-C16:0) diffusion extracellular to periplasm (HDCAtex)
   Hexadecanoate (n-C16:0) [extracellular space] ⇌ Hexadecanoate (n-C16:0) [periplasm]

614. Hexadecanoate transport via proton symport, periplasmatic (HDCAt2pp)
   H+ [periplasm] + Hexadecanoate (n-C16:0) [periplasm] → H+ [cytosol] + Hexadecanoate (n-C16:0) [cytosol]

615. hexanesulfonate diffusion extracellular to periplasm (HEXStex)
   hexanesulfonate [extracellular space] ⇌ hexanesulfonate [periplasm]

616. hexanesulfonate transport via ABC system, periplasmatic (HEXSabcpp)
   ATP [cytosol] + H2O [cytosol] + hexanesulfonate [periplasm] → ADP [cytosol] + H+ [cytosol] + hexanesulfonate [cytosol] + phosphate [cytosol]

617. Mercury (Hg+2) ABC transporter, periplasmatic (HG2abcpp)
   ATP [cytosol] + H2O [cytosol] + Hg2+ [cytosol] → ADP [cytosol] + H+ [cytosol] + Hg2+ [periplasm] + phosphate [cytosol]

618. Hg2+ diffusion extracellular to periplasm (HG2tex)
   Hg2+ [extracellular space] ⇌ Hg2+ [periplasm]

619. L-histidine diffusion extracellular to periplasm (HIS_Ltex)
   L-histidine [extracellular space] ⇌ L-histidine [periplasm]

620. Transport of L-Histidine by Y+ Transporter, periplasmatic (HISCAT1pp)
   L-histidine [cytosol] ⇌ L-histidine [periplasm]

621. L-histidine transport via ABC system, periplasmatic (HISabcpp), EC 3.6.3.21
   ATP [cytosol] + H2O [cytosol] + L-histidine [periplasm] → ADP [cytosol] + H+ [cytosol] + L-histidine [cytosol] + phosphate [cytosol]

622. L histidine transport in via proton symport, periplasmatic (HISt2pp)
   H+ [periplasm] + L-histidine [periplasm] → H+ [cytosol] + L-histidine [cytosol]

623. Hesperetin 3,7-Diglucuronide diffusion extracellular to periplasm (HST_37_DIGLCtex)
   Hesperetin 3,7-Diglucuronide [extracellular space] ⇌ Hesperetin 3,7-Diglucuronide [periplasm]

624. Glucuronate transport in via proton symport Hesperetin 3 7-Diglucuronide, periplasmatic (HST_37_DIGLCt2pp)
   H+ [periplasm] + Hesperetin 3,7-Diglucuronide [periplasm] → H+ [cytosol] + Hesperetin 3,7-Diglucuronide [cytosol]

625. Hesperetin 3-O-Glucuronide 7-Sulfate diffusion extracellular to periplasm (HST_3GLC_7Stex)
   Hesperetin 3-O-Glucuronide 7-Sulfate [extracellular space] ⇌ Hesperetin 3-O-Glucuronide 7-Sulfate [periplasm]

626. Glucuronate transport in via proton symport Hesperetin 3-O-Glucuronide 7-Sulfate, periplasmatic (HST_3GLC_7St2pp)
   H+ [periplasm] + Hesperetin 3-O-Glucuronide 7-Sulfate [periplasm] → H+ [cytosol] + Hesperetin 3-O-Glucuronide 7-Sulfate [cytosol]

627. Hesperetin 3-O-Glucuronide (Aglycone Of Hesperidin) diffusion extracellular to periplasm (HST_3_GLCtex)
   Hesperetin 3-O-Glucuronide (Aglycone Of Hesperidin) [extracellular space] ⇌ Hesperetin 3-O-Glucuronide (Aglycone Of Hesperidin) [periplasm]

628. Glucuronate transport in via proton symport Hesperetin 3-O-Glucuronide (Aglycone Of Hesperidin), periplasmatic (HST_3_GLCt2pp)
   H+ [periplasm] + Hesperetin 3-O-Glucuronide (Aglycone Of Hesperidin) [periplasm] → H+ [cytosol] + Hesperetin 3-O-Glucuronide (Aglycone Of Hesperidin) [cytosol]

629. beta-glucuronidase reaction product export Hesperetin 3-O-Glucuronide (Aglycone Of Hesperidin), periplasmatic (HST_3_GLCtepp)
   Hesperetin 3-O-Glucuronide (Aglycone Of Hesperidin) [cytosol] → Hesperetin 3-O-Glucuronide (Aglycone Of Hesperidin) [periplasm]

630. beta-glucuronidase reaction product export Hesperetin 3-O-Sulfate, periplasmatic (HST_3_Stepp)
   Hesperetin 3-O-Sulfate [cytosol] → Hesperetin 3-O-Sulfate [periplasm]

631. Hesperetin 3-O-Sulfate diffusion extracellular to periplasm (HST_3_Stex)
   Hesperetin 3-O-Sulfate [extracellular space] ⇌ Hesperetin 3-O-Sulfate [periplasm]

632. Hesperetin 7-O-Glucuronide 3-Sulfate diffusion extracellular to periplasm (HST_7GLC_3Stex)
   Hesperetin 7-O-Glucuronide 3-Sulfate [extracellular space] ⇌ Hesperetin 7-O-Glucuronide 3-Sulfate [periplasm]

633. Glucuronate transport in via proton symport Hesperetin 7-O-Glucuronide 3-Sulfate, periplasmatic (HST_7GLC_3St2pp)
   H+ [periplasm] + Hesperetin 7-O-Glucuronide 3-Sulfate [periplasm] → H+ [cytosol] + Hesperetin 7-O-Glucuronide 3-Sulfate [cytosol]

634. Hesperetin 7-O-Glucuronide (Aglycone Of Hesperidin) diffusion extracellular to periplasm (HST_7_GLCtex)
   Hesperetin 7-O-Glucuronide (Aglycone Of Hesperidin) [extracellular space] ⇌ Hesperetin 7-O-Glucuronide (Aglycone Of Hesperidin) [periplasm]

635. Glucuronate transport in via proton symport Hesperetin 7-O-Glucuronide (Aglycone Of Hesperidin), periplasmatic (HST_7_GLCt2pp)
   H+ [periplasm] + Hesperetin 7-O-Glucuronide (Aglycone Of Hesperidin) [periplasm] → H+ [cytosol] + Hesperetin 7-O-Glucuronide (Aglycone Of Hesperidin) [cytosol]

636. beta-glucuronidase reaction product export Hesperetin 7-O-Glucuronide (Aglycone Of Hesperidin), periplasmatic (HST_7_GLCtepp)
   Hesperetin 7-O-Glucuronide (Aglycone Of Hesperidin) [cytosol] → Hesperetin 7-O-Glucuronide (Aglycone Of Hesperidin) [periplasm]

637. beta-glucuronidase reaction product export Hesperetin 7-O-Sulfate, periplasmatic (HST_7_Stepp)
   Hesperetin 7-O-Sulfate [cytosol] → Hesperetin 7-O-Sulfate [periplasm]

638. Hesperetin 7-O-Sulfate diffusion extracellular to periplasm (HST_7_Stex)
   Hesperetin 7-O-Sulfate [extracellular space] ⇌ Hesperetin 7-O-Sulfate [periplasm]

639. beta-glucuronidase reaction product export Hesperetin, periplasmatic (HSTtepp)
   Hesperetin [cytosol] → Hesperetin [periplasm]

640. Hesperetin diffusion extracellular to periplasm (HSTtex)
   Hesperetin [extracellular space] ⇌ Hesperetin [periplasm]

641. Hypoxanthine diffusion extracellular to periplasm (HXANtex)
   Hypoxanthine [extracellular space] ⇌ Hypoxanthine [periplasm]

642. Hypoxanthine transport irreversible, periplasmatic (HYXNtipp)
   Hypoxanthine [periplasm] → Hypoxanthine [cytosol]

643. proton diffusion extracellular to periplasm (Htex)
   H+ [extracellular space] ⇌ H+ [periplasm]

644. ibuprofen acyl glucuronide diffusion extracellular to periplasm (IBUPGLUCtex)
   ibuprofen acyl glucuronide [extracellular space] ⇌ ibuprofen acyl glucuronide [periplasm]

645. Glucuronate transport in via proton symport ibuprofen acyl glucuronide, periplasmatic (IBUPGLUCt2pp)
   H+ [periplasm] + ibuprofen acyl glucuronide [periplasm] → H+ [cytosol] + ibuprofen acyl glucuronide [cytosol]

646. beta-glucuronidase reaction product export ibuprofen-S, periplasmatic (IBUP_Stepp)
   ibuprofen-S [cytosol] → ibuprofen-S [periplasm]

647. ibuprofen-S diffusion extracellular to periplasm (IBUP_Stex)
   ibuprofen-S [extracellular space] ⇌ ibuprofen-S [periplasm]

648. L-Idonate diffusion extracellular to periplasm (IDON_Ltex)
   L-Idonate [extracellular space] ⇌ L-Idonate [periplasm]

649. L-idonate transport via proton symport, reversible, periplasmatic (IDONt2rpp), EC 3.6.3
   H+ [periplasm] + L-Idonate [periplasm] ⇌ H+ [cytosol] + L-Idonate [cytosol]

650. L-isoleucine diffusion extracellular to periplasm (ILE_Ltex)
   L-isoleucine [extracellular space] ⇌ L-isoleucine [periplasm]

651. L-isoleucine transport via ABC system, periplasmatic (ILEabcpp)
   ATP [cytosol] + H2O [cytosol] + L-isoleucine [periplasm] → ADP [cytosol] + H+ [cytosol] + L-isoleucine [cytosol] + phosphate [cytosol]

652. L-isoleucine reversible transport via proton symport, periplasmatic (ILEt2rpp)
   H+ [periplasm] + L-isoleucine [periplasm] ⇌ H+ [cytosol] + L-isoleucine [cytosol]

653. Transport of L-Isoleucine  via Sodium Symport, periplasmatic (ILEt4pp)
   L-isoleucine [periplasm] + Sodium [periplasm] → L-isoleucine [cytosol] + Sodium [cytosol]

654. Indomethacin Glucuronide diffusion extracellular to periplasm (IMN_GLCtex)
   Indomethacin Glucuronide [extracellular space] ⇌ Indomethacin Glucuronide [periplasm]

655. Glucuronate transport in via proton symport Indomethacin Glucuronide, periplasmatic (IMN_GLCt2pp)
   H+ [periplasm] + Indomethacin Glucuronide [periplasm] → H+ [cytosol] + Indomethacin Glucuronide [cytosol]

656. beta-glucuronidase reaction product export Indomethacin, periplasmatic (IMNtepp)
   Indomethacin [cytosol] → Indomethacin [periplasm]

657. Indomethacin diffusion extracellular to periplasm (IMNtex)
   Indomethacin [extracellular space] ⇌ Indomethacin [periplasm]

658. indole-3-acetate diffusion extracellular to periplasm (IND3ACtex)
   indole-3-acetate [extracellular space] ⇌ indole-3-acetate [periplasm]

659. Indole-3-acetate transport in via proton symport reversible, periplasmatic (IND3ACt2rpp)
   H+ [periplasm] + indole-3-acetate [periplasm] ⇌ H+ [cytosol] + indole-3-acetate [cytosol]

660. Indole diffusion extracellular to periplasm (INDOLEtex)
   Indole [extracellular space] ⇌ Indole [periplasm]

661. Indole transport via proton symport, reversible, periplasmatic (INDOLEt2rpp)
   H+ [periplasm] + Indole [periplasm] ⇌ H+ [cytosol] + Indole [cytosol]

662. Inosine diffusion extracellular to periplasm (INStex)
   Inosine [extracellular space] ⇌ Inosine [periplasm]

663. Inosine Transport in via Proton Symport, Reversible, periplasmatic (INSt2pp)
   H+ [periplasm] + Inosine [periplasm] ⇌ H+ [cytosol] + Inosine [cytosol]

664. Indanyl Glucuronide M1 diffusion extracellular to periplasm (INV_M1tex)
   Indanyl Glucuronide M1 [extracellular space] ⇌ Indanyl Glucuronide M1 [periplasm]

665. Glucuronate transport in via proton symport Indanyl Glucuronide M1, periplasmatic (INV_M1t2pp)
   H+ [periplasm] + Indanyl Glucuronide M1 [periplasm] → H+ [cytosol] + Indanyl Glucuronide M1 [cytosol]

666. beta-glucuronidase reaction product export Indinavir, periplasmatic (INVtepp)
   Indinavir [cytosol] → Indinavir [periplasm]

667. Indinavir diffusion extracellular to periplasm (INVtex)
   Indinavir [extracellular space] ⇌ Indinavir [periplasm]

668. Isethionic acid diffusion extracellular to periplasm (ISETACtex)
   Isethionic acid [extracellular space] ⇌ Isethionic acid [periplasm]

669. isethionate transport via ABC system, periplasmatic (ISETACabcpp)
   ATP [cytosol] + H2O [cytosol] + Isethionic acid [periplasm] → ADP [cytosol] + H+ [cytosol] + Isethionic acid [cytosol] + phosphate [cytosol]

670. Isoniazid diffusion extracellular to periplasm (ISNZDtex)
   Isoniazid [extracellular space] ⇌ Isoniazid [periplasm]

671. Isoniazid permease, periplasmatic (ISNZDppp)
   Isoniazid [periplasm] ⇌ Isoniazid [cytosol]

672. Isosorbide 5-Mononitrate 2-Beta-D-Glucuronide diffusion extracellular to periplasm (ISOSORBIDE_5MN_GLCtex)
   Isosorbide 5-Mononitrate 2-Beta-D-Glucuronide [extracellular space] ⇌ Isosorbide 5-Mononitrate 2-Beta-D-Glucuronide [periplasm]

673. Glucuronate transport in via proton symport Isosorbide 5-Mononitrate 2-Beta-D-Glucuronide, periplasmatic (ISOSORBIDE_5MN_GLCt2pp)
   H+ [periplasm] + Isosorbide 5-Mononitrate 2-Beta-D-Glucuronide [periplasm] → H+ [cytosol] + Isosorbide 5-Mononitrate 2-Beta-D-Glucuronide [cytosol]

674. beta-glucuronidase reaction product export Isosorbide 5-Mononitrate, periplasmatic (ISOSORBIDE_5MNtepp)
   Isosorbide 5-Mononitrate [cytosol] → Isosorbide 5-Mononitrate [periplasm]

675. Isosorbide 5-Mononitrate  diffusion extracellular to periplasm (ISOSORBIDE_5MNtex)
   Isosorbide 5-Mononitrate [extracellular space] ⇌ Isosorbide 5-Mononitrate [periplasm]

676. Ketoprofen Glucuronide diffusion extracellular to periplasm (KPROFEN_GLCtex)
   Ketoprofen Glucuronide [extracellular space] ⇌ Ketoprofen Glucuronide [periplasm]

677. Glucuronate transport in via proton symport Ketoprofen Glucuronide, periplasmatic (KPROFEN_GLCt2pp)
   H+ [periplasm] + Ketoprofen Glucuronide [periplasm] → H+ [cytosol] + Ketoprofen Glucuronide [cytosol]

678. beta-glucuronidase reaction product export Ketoprofen (2-(3-Benzoylphenyl)Propionic Acid), periplasmatic (KPROFENtepp)
   Ketoprofen (2-(3-Benzoylphenyl)Propionic Acid) [cytosol] → Ketoprofen (2-(3-Benzoylphenyl)Propionic Acid) [periplasm]

679. Ketoprofen (2-(3-Benzoylphenyl)Propionic Acid) diffusion extracellular to periplasm (KPROFENtex)
   Ketoprofen (2-(3-Benzoylphenyl)Propionic Acid) [extracellular space] ⇌ Ketoprofen (2-(3-Benzoylphenyl)Propionic Acid) [periplasm]

680. potassium diffusion extracellular to periplasm (Ktex)
   potassium [extracellular space] ⇌ potassium [periplasm]

681. potassium transport via uniport reversible (facilitated diffusion), periplasmatic (Kt1rpp)
   potassium [periplasm] ⇌ potassium [cytosol]

682. potassium proton antiporter irreversible, periplasmatic (Kt3pp)
   H+ [periplasm] + potassium [cytosol] → H+ [cytosol] + potassium [periplasm]

683. Lactulose diffusion extracellular to periplasm (LACTLtex)
   Lactulose [extracellular space] ⇌ Lactulose [periplasm]

684. Lactulose transport via proton symport, periplasmatic (LACTLtpp)
   H+ [periplasm] + Lactulose [periplasm] ⇌ H+ [cytosol] + Lactulose [cytosol]

685. D-lactate diffusion extracellular to periplasm (LAC_Dtex)
   D-lactate [extracellular space] ⇌ D-lactate [periplasm]

686. D-Lactate Transport via Proton Symport, periplasmatic (D_LACt2pp)
   H+ [periplasm] + D-lactate [periplasm] ⇌ H+ [cytosol] + D-lactate [cytosol]

687. L-lactate diffusion extracellular to periplasm (LAC_Ltex)
   L-lactate [extracellular space] ⇌ L-lactate [periplasm]

688. L-Lactate Reversible Transport via Proton Symport, periplasmatic (L_LACt2rpp)
   H+ [periplasm] + L-lactate [periplasm] ⇌ H+ [cytosol] + L-lactate [cytosol]

689. Lactose diffusion extracellular to periplasm (LCTStex)
   Lactose [extracellular space] ⇌ Lactose [periplasm]

690. lactose transport via ABC system (import), periplasmatic (LCTSabcpp)
   ATP [cytosol] + H2O [cytosol] + Lactose [periplasm] → ADP [cytosol] + H+ [cytosol] + Lactose [cytosol] + phosphate [cytosol]

691. Lactose transport via proton symport, periplasmatic (LCTStpp)
   H+ [periplasm] + Lactose [periplasm] ⇌ H+ [cytosol] + Lactose [cytosol]

692. L-cysteate(1-) diffusion extracellular to periplasm (LCYSTtex)
   L-cysteate(1-) [extracellular space] ⇌ L-cysteate(1-) [periplasm]

693. L-cysteate transport via ABC system, periplasmatic (LCYSTabcpp)
   L-cysteate(1-) [periplasm] + ATP [cytosol] + H2O [cytosol] → L-cysteate(1-) [cytosol] + ADP [cytosol] + H+ [cytosol] + phosphate [cytosol]

694. L-leucine diffusion extracellular to periplasm (LEU_Ltex)
   L-leucine [extracellular space] ⇌ L-leucine [periplasm]

695. L-leucine transport via ABC system, periplasmatic (LEUabcpp)
   ATP [cytosol] + H2O [cytosol] + L-leucine [periplasm] → ADP [cytosol] + H+ [cytosol] + L-leucine [cytosol] + phosphate [cytosol]

696. L-leucine reversible transport via proton symport, periplasmatic (LEUt2rpp)
   H+ [periplasm] + L-leucine [periplasm] ⇌ H+ [cytosol] + L-leucine [cytosol]

697. Transport of L-Leucine via Sodium Symport, periplasmatic (LEUt4pp)
   L-leucine [periplasm] + Sodium [periplasm] → L-leucine [cytosol] + Sodium [cytosol]

698. beta-glucuronidase reaction product export Losartan-E3174/ losartan-M6, periplasmatic (LST4EXPtepp)
   Losartan-E3174/ losartan-M6 [cytosol] → Losartan-E3174/ losartan-M6 [periplasm]

699. Losartan-E3174/ losartan-M6 diffusion extracellular to periplasm (LST4EXPtex)
   Losartan-E3174/ losartan-M6 [extracellular space] ⇌ Losartan-E3174/ losartan-M6 [periplasm]

700. Losartan-N1-glucuronide diffusion extracellular to periplasm (LSTN1GLUCtex)
   Losartan-N1-glucuronide [extracellular space] ⇌ Losartan-N1-glucuronide [periplasm]

701. Glucuronate transport in via proton symport Losartan-N1-glucuronide, periplasmatic (LSTN1GLUCt2pp)
   H+ [periplasm] + Losartan-N1-glucuronide [periplasm] → H+ [cytosol] + Losartan-N1-glucuronide [cytosol]

702. Losartan-M4 (glucuronide derivative) diffusion extracellular to periplasm (LSTNM4tex)
   Losartan-M4 (glucuronide derivative) [extracellular space] ⇌ Losartan-M4 (glucuronide derivative) [periplasm]

703. Glucuronate transport in via proton symport Losartan-M4 (glucuronide derivative), periplasmatic (LSTNM4t2pp)
   H+ [periplasm] + Losartan-M4 (glucuronide derivative) [periplasm] → H+ [cytosol] + Losartan-M4 (glucuronide derivative) [cytosol]

704. Losartan-N2-glucuronide / Losartan-M7 diffusion extracellular to periplasm (LSTNM7tex)
   Losartan-N2-glucuronide / Losartan-M7 [extracellular space] ⇌ Losartan-N2-glucuronide / Losartan-M7 [periplasm]

705. Glucuronate transport in via proton symport Losartan-N2-glucuronide / Losartan-M7, periplasmatic (LSTNM7t2pp)
   H+ [periplasm] + Losartan-N2-glucuronide / Losartan-M7 [periplasm] → H+ [cytosol] + Losartan-N2-glucuronide / Losartan-M7 [cytosol]

706. beta-glucuronidase reaction product export Losartan, periplasmatic (LSTNtepp)
   Losartan [cytosol] → Losartan [periplasm]

707. Losartan diffusion extracellular to periplasm (LSTNtex)
   Losartan [extracellular space] ⇌ Losartan [periplasm]

708. Glycodeoxycholic Acid diffusion extracellular to periplasm (M01989tex)
   Glycodeoxycholic Acid [extracellular space] ⇌ Glycodeoxycholic Acid [periplasm]

709. Maltohexaose diffusion extracellular to periplasm (MALTHXtex)
   Maltohexaose [extracellular space] ⇌ Maltohexaose [periplasm]

710. maltohexaose transport via ABC system, periplasmatic (MALTHXabcpp)
   ATP [cytosol] + H2O [cytosol] + Maltohexaose [periplasm] → ADP [cytosol] + H+ [cytosol] + Maltohexaose [cytosol] + phosphate [cytosol]

711. maltotriose diffusion extracellular to periplasm (MALTTRtex)
   maltotriose [extracellular space] ⇌ maltotriose [periplasm]

712. Maltotriose transport via ABC system, periplasmatic (MALTTRabcpp), EC 3.6.3
   ATP [cytosol] + H2O [cytosol] + maltotriose [periplasm] → ADP [cytosol] + H+ [cytosol] + maltotriose [cytosol] + phosphate [cytosol]

713. Maltose diffusion extracellular to periplasm (MALTtex)
   Maltose [extracellular space] ⇌ Maltose [periplasm]

714. maltose transport via ABC system, periplasmatic (MALTabcpp), EC 3.6.3.19
   ATP [cytosol] + H2O [cytosol] + Maltose [periplasm] → ADP [cytosol] + H+ [cytosol] + Maltose [cytosol] + phosphate [cytosol]

715. maltose transport via PEP:Pyr PTS, periplasmatic (MALTptspp)
   Maltose [periplasm] + Phosphoenolpyruvate [cytosol] → Maltose 6-phosphate [cytosol] + Pyruvate [cytosol]

716. (S)-malate(2-) diffusion extracellular to periplasm (MAL_Ltex)
   L-malate [extracellular space] ⇌ L-malate [periplasm]

717. Malate transport via proton symport (2 H), periplasmatic (MALt2_2pp)
   2 H+ [periplasm] + L-malate [periplasm] → 2 H+ [cytosol] + L-malate [cytosol]

718. L-malate reversible transport via proton symport, periplasmatic (MALt2rpp)
   H+ [periplasm] + L-malate [periplasm] ⇌ H+ [cytosol] + L-malate [cytosol]

719. D-Mannose 6-phosphate diffusion extracellular to periplasm (MAN6Ptex)
   D-Mannose 6-phosphate [extracellular space] ⇌ D-Mannose 6-phosphate [periplasm]

720. Mannose-6-phosphate transport via phosphate antiport, periplasmatic (MAN6Pt6_2pp)
   D-Mannose 6-phosphate [periplasm] + 2 phosphate [cytosol] → D-Mannose 6-phosphate [cytosol] + 2 phosphate [periplasm]

721. mannotriose (beta-1,4) diffusion extracellular to periplasm (MANTRtex)
   mannotriose (beta-1,4) [extracellular space] ⇌ mannotriose (beta-1,4) [periplasm]

722. mannotriose transport via ABC transporter, periplasmatic (MANTRabcpp)
   ATP [cytosol] + H2O [cytosol] + mannotriose (beta-1,4) [periplasm] → ADP [cytosol] + H+ [cytosol] + mannotriose (beta-1,4) [cytosol] + phosphate [cytosol]

723. D-Mannose diffusion extracellular to periplasm (MANtex)
   D-Mannose [extracellular space] ⇌ D-Mannose [periplasm]

724. mannose transport via ABC transporter, periplasmatic (MANabcpp)
   ATP [cytosol] + H2O [cytosol] + D-Mannose [periplasm] → ADP [cytosol] + H+ [cytosol] + D-Mannose [cytosol] + phosphate [cytosol]

725. D-mannose transport via PEP:Pyr PTS, periplasmatic (MANptspp)
   D-Mannose [periplasm] + Phosphoenolpyruvate [cytosol] → D-Mannose 6-phosphate [cytosol] + Pyruvate [cytosol]

726. Midazolam-Glucuronide diffusion extracellular to periplasm (MDZGLCtex)
   Midazolam-Glucuronide [extracellular space] ⇌ Midazolam-Glucuronide [periplasm]

727. Glucuronate transport in via proton symport Midazolam-glucuronide, periplasmatic (MDZGLCt2pp)
   H+ [periplasm] + Midazolam-Glucuronide [periplasm] → H+ [cytosol] + Midazolam-Glucuronide [cytosol]

728. Midazolam Glucuronide diffusion extracellular to periplasm (MDZ_GLCtex)
   Midazolam Glucuronide [extracellular space] ⇌ Midazolam Glucuronide [periplasm]

729. Glucuronate transport in via proton symport Midazolam Glucuronide, periplasmatic (MDZ_GLCt2pp)
   H+ [periplasm] + Midazolam Glucuronide [periplasm] → H+ [cytosol] + Midazolam Glucuronide [cytosol]

730. beta-glucuronidase reaction product export Midazolam, periplasmatic (MDZtepp)
   Midazolam [cytosol] → Midazolam [periplasm]

731. Midazolam diffusion extracellular to periplasm (MDZtex)
   Midazolam [extracellular space] ⇌ Midazolam [periplasm]

732. methanol diffusion extracellular to periplasm (MEOHtex)
   methanol [extracellular space] ⇌ methanol [periplasm]

733. Methanol Diffusion, periplasmatic (MEOHt2pp)
   methanol [periplasm] ⇌ methanol [cytosol]

734. L-methionyl-L-alanine diffusion extracellular to periplasm (METALAtex)
   L-methionyl-L-alanine [extracellular space] ⇌ L-methionyl-L-alanine [periplasm]

735. L-methionyl-L-alanine transport via ABC system, periplasmatic (METALAabcpp)
   ATP [cytosol] + H2O [cytosol] + L-methionyl-L-alanine [periplasm] → ADP [cytosol] + H+ [cytosol] + L-methionyl-L-alanine [cytosol] + phosphate [cytosol]

736. L-methionine-R-sulfoxide diffusion extracellular to periplasm (METSOX_R_Ltex)
   L-methionine-R-sulfoxide [extracellular space] ⇌ L-methionine-R-sulfoxide [periplasm]

737. L-methionine R-oxide transport via ABC system, periplasmatic (METSOX2abcpp)
   ATP [cytosol] + H2O [cytosol] + L-methionine-R-sulfoxide [periplasm] → ADP [cytosol] + H+ [cytosol] + L-methionine-R-sulfoxide [cytosol] + phosphate [cytosol]

738. L-Methionine Sulfoxide diffusion extracellular to periplasm (METSOX_S_Ltex)
   L-Methionine Sulfoxide [extracellular space] ⇌ L-Methionine Sulfoxide [periplasm]

739. L-methionine S-oxide transport via ABC system, periplasmatic (METSOX1abcpp)
   ATP [cytosol] + H2O [cytosol] + L-Methionine Sulfoxide [periplasm] → ADP [cytosol] + H+ [cytosol] + L-Methionine Sulfoxide [cytosol] + phosphate [cytosol]

740. D-Methionine diffusion extracellular to periplasm (MET_Dtex)
   D-Methionine [extracellular space] ⇌ D-Methionine [periplasm]

741. D-methionine transport via ABC system, periplasmatic (METDabcpp)
   ATP [cytosol] + H2O [cytosol] + D-Methionine [periplasm] → ADP [cytosol] + H+ [cytosol] + D-Methionine [cytosol] + phosphate [cytosol]

742. L-methionine diffusion extracellular to periplasm (MET_Ltex)
   L-methionine [extracellular space] ⇌ L-methionine [periplasm]

743. L-methionine transport via ABC system, periplasmatic (METabcpp)
   ATP [cytosol] + H2O [cytosol] + L-methionine [periplasm] → ADP [cytosol] + H+ [cytosol] + L-methionine [cytosol] + phosphate [cytosol]

744. magnesium diffusion extracellular to periplasm (MG2tex)
   magnesium [extracellular space] ⇌ magnesium [periplasm]

745. magnesium transport via ABC system, periplasmatic (MG2abcpp)
   ATP [cytosol] + H2O [cytosol] + magnesium [periplasm] → ADP [cytosol] + H+ [cytosol] + magnesium [cytosol] + phosphate [cytosol]

746. magnesium transport in/out via permease (no H+), periplasmatic (MGt5pp)
   magnesium [cytosol] ⇌ magnesium [periplasm]

747. Misonidazole Glucuronide diffusion extracellular to periplasm (MISO_GLCtex)
   Misonidazole Glucuronide [extracellular space] ⇌ Misonidazole Glucuronide [periplasm]

748. Glucuronate transport in via proton symport Misonidazole Glucuronide, periplasmatic (MISO_GLCt2pp)
   H+ [periplasm] + Misonidazole Glucuronide [periplasm] → H+ [cytosol] + Misonidazole Glucuronide [cytosol]

749. beta-glucuronidase reaction product export Misonidazole, periplasmatic (MISOtepp)
   Misonidazole [cytosol] → Misonidazole [periplasm]

750. Misonidazole diffusion extracellular to periplasm (MISOtex)
   Misonidazole [extracellular space] ⇌ Misonidazole [periplasm]

751. Menaquinone Secretion/ Uptake (Menaquinone 8), periplasmatic (MK8tpp)
   Menaquinone 8 [cytosol] ⇌ Menaquinone 8 [periplasm]

752. Menaquinone 8 diffusion extracellular to periplasm (MQN8tex)
   Menaquinone 8 [extracellular space] ⇌ Menaquinone 8 [periplasm]

753. Mn2+ diffusion extracellular to periplasm (MN2tex)
   Mn2+ [extracellular space] ⇌ Mn2+ [periplasm]

754. manganese transport via ABC system, periplasmatic (MNabcpp)
   ATP [cytosol] + H2O [cytosol] + Mn2+ [periplasm] → ADP [cytosol] + H+ [cytosol] + Mn2+ [cytosol] + phosphate [cytosol]

755. manganese transport in via proton symport, periplasmatic (MNt2pp)
   H+ [periplasm] + Mn2+ [periplasm] → H+ [cytosol] + Mn2+ [cytosol]

756. D-Mannitol diffusion extracellular to periplasm (MNLtex)
   D-Mannitol [extracellular space] ⇌ D-Mannitol [periplasm]

757. mannitol transport via PEP:Pyr PTS, periplasmatic (MNLptspp)
   D-Mannitol [periplasm] + Phosphoenolpyruvate [cytosol] → D-Mannitol 1-phosphate [cytosol] + Pyruvate [cytosol]

758. 3-(n-Morpholino)Propanesulfonic Acid diffusion extracellular to periplasm (MOPStex)
   3-(n-Morpholino)Propanesulfonic Acid [extracellular space] ⇌ 3-(n-Morpholino)Propanesulfonic Acid [periplasm]